One subsystem of 29354.0 (lanl/friendlyNets), a genome-scale metabolic model of Lacrimispora celerecrescens: 10 reactions and 12 genes.
The model file names no subsystems; reactions are grouped by the subsystem or pathway that their identifiers have in BiGG, VMH, KEGG or MetaCyc, so a group may be only a fragment of its pathway.

reaction | equation | compartment | EC | gene rule | PMID
5-Amino-2-oxopentanoate:2-oxoglutarate aminotransferase | L-histidinol-phosphate + 2-Oxoglutarate <=> imidazole acetol-phosphate + L-Glutamate | cytosol | 2.6.1.9 | MBE7719177.1 and MBE7719401.1 | -
1-(5-phospho-D-ribosyl)-ATP:diphosphate phospho-alpha-D-ribosyl-transferase | ATP + PRPP => Phosphoribosyl-ATP + PPi + H+ | cytosol | 2.4.2.17 | MBE7721188.1 or MBE7721189.1 | -
Phosphoribosyl-ATP pyrophosphohydrolase | H2O + Phosphoribosyl-ATP => PPi + 2 H+ + Phosphoribosyl-AMP | cytosol | 3.6.1.31 | MBE7721193.1 | -
1-(5-phospho-D-ribosyl)-AMP 1,6-hydrolase | Phosphoribosyl-AMP + H2O <=> phosphoribosylformiminoaicar-phosphate | cytosol | 3.5.4.19 | MBE7721193.1 | -
N-(5'-Phospho-D-ribosylformimino)-5-amino-1- (5''-phospho-D-ribosyl)-4-imidazolecarboxamide ketol-isomerase | H+ + phosphoribosylformiminoaicar-phosphate <=> phosphoribulosylformimino-AICAR-phosphate | cytosol | 5.3.1.16 | MBE7721192.1 | -
Imidazole-glycerol-3-phosphate synthase | L-Glutamine + phosphoribulosylformimino-AICAR-phosphate => D-erythro-imidazol-glycerol-phosphate + L-Glutamate + 2 H+ + AICAR | cytosol | 2.4.2.-, 4.1.3.-, 4.3.2.10 | MBE7720180.1 or MBE7720181.1 | -
D-erythro-1-(Imidazol-4-yl)glycerol 3-phosphate hydro-lyase | D-erythro-imidazol-glycerol-phosphate => H2O + imidazole acetol-phosphate | cytosol | 4.2.1.19 | MBE7721191.1 | -
L-Histidinol-phosphate phosphohydrolase | H2O + L-histidinol-phosphate => L-Histidinol + Phosphate | cytosol | 3.1.3.15 | MBE7718898.1 or MBE7721689.1 | -
L-Histidinol:NAD+ oxidoreductase | NAD + L-Histidinol <=> L-Histidinal + NADH + H+ | cytosol | 1.1.1.23 | MBE7721190.1 | -
L-Histidinal:NAD+ oxidoreductase | H2O + NAD + L-Histidinal => L-Histidine + NADH + 2 H+ | cytosol | 1.1.1.23 | MBE7721190.1 | -

Genes: MBE7719177.1, MBE7719401.1, MBE7721188.1, MBE7721189.1, MBE7718898.1, MBE7721689.1, MBE7721190.1, MBE7721193.1, MBE7721192.1, MBE7720180.1, MBE7720181.1, MBE7721191.1

Subsystem: Histidine metabolism